One subsystem of 2026.10 (emmamglass/ProbioticsAndWomensHealth), a genome-scale metabolic model of Thermoactinomyces vulgaris: 9 reactions and 21 genes.
The model file names no subsystems; reactions are grouped by the subsystem or pathway that their identifiers have in BiGG, VMH, KEGG or MetaCyc, so a group may be only a fragment of its pathway.
Identifiers like rsa:RSal33209_0845 are KEGG genes, often of other species, which seem to stand in for this genome's matching genes.

- 2 H2O2 -> O2 + 2 H2O in the cytosol. CAT (EC 1.11.1.21, 1.11.1.6), encoded by rsa:RSal33209_0845 or tvu:AB849_001635 or tvu:AB849_003765.
- 2-Phosphoglycolate + H2O -> Phosphate + Glycolate in the cytosol. Phosphoglycolate Phosphatase, Glyoxysomal (EC 3.1.3.18), encoded by lfb:C1X05_01130 or pbw:D172_015810.
- Glycolate + O2 -> H2O2 + Glyoxalate in the cytosol. (S)-2-Hydroxy-Acid Oxidase (EC 1.1.3.15), encoded by sen:SACE_6364 or tvu:AB849_002245 or tvu:AB849_002240 or puf:UFO1_2772.
- NAD + Glycolate <-> NADH + Glyoxalate + H+ in the cytosol. Glycolate dehydrogenase (NAD) (EC 1.1.1.26, 1.1.1.29, 1.1.99.14), encoded by tvu:AB849_008165.
- D-threo-Isocitric acid <-> Succinate + Glyoxalate in the cytosol. ICL (EC 4.1.3.1), encoded by tvu:AB849_002550.
- (R)-3-Hydroxybutanoyl-CoA <-> H2O + Crotonyl-CoA in the cytosol. (3R)-3-Hydroxybutanoyl-CoA hydro-lyase (EC 4.2.1.55), encoded by tvu:AB849_001180 or dku:Desku_0341.
- H2O + 10-Formyltetrahydrofolate <-> Formate + H+ + Tetrahydrofolate in the cytosol. Formyltetrahydrofolate Hydrolase (EC 3.5.1.10), encoded by tvu:AB849_008340.
- Glycine + NAD + Tetrahydrofolate <-> NADH + CO2 + NH3 + 5-10-Methylenetetrahydrofolate in the cytosol. Aminomethyltransferase (EC 1.4.4.2, 1.8.1.4, 2.1.2.10), encoded by tvu:AB849_012720 or tvu:AB849_006985 or tvu:AB849_012390 or tvu:AB849_012715 or tvu:AB849_012710 or tvu:AB849_006925.
- Ethylmalonyl-CoA <-> (2R)-ethylmalonyl-CoA in the cytosol. (2S)-ethylmalonyl-CoA epimerase (EC 5.1.99.1), encoded by tvu:AB849_012360.

Genes: rsa:RSal33209_0845, tvu:AB849_001635, tvu:AB849_003765, tvu:AB849_012720, tvu:AB849_006985, tvu:AB849_012390, tvu:AB849_012715, tvu:AB849_012710, tvu:AB849_006925, sen:SACE_6364, tvu:AB849_002245, tvu:AB849_002240, puf:UFO1_2772, tvu:AB849_008165, lfb:C1X05_01130, pbw:D172_015810, tvu:AB849_001180, dku:Desku_0341, tvu:AB849_008340, tvu:AB849_012360, tvu:AB849_002550

Subsystem: Glyoxylate and dicarboxylate metabolism